De Novo Triacylglycerol Biosynthesis TG(18:3(9Z,12Z,15Z)/20:3(8Z,11Z,14Z)/22:4(7Z,10Z,13Z,16Z)) (SMP0067179, PW068189)

Organism: Mus musculus
Category: Metabolite Pathway / Metabolic

Reactions and transport:
1. NADH + Dihydroxyacetone phosphate + Hydrogen Ion => NAD + Glycerol 3-phosphate; catalyst: Glycerol-3-phosphate dehydrogenase [NAD(+)], cytoplasmic (Gpd1)
2. alpha-Linolenoyl-CoA + Glycerol 3-phosphate => Coenzyme A + LPA(18:3(9Z,12Z,15Z)/0:0); catalyst: Glycerol-3-phosphate acyltransferase 1, mitochondrial (Gpam)
3. Transport: LPA(18:3(9Z,12Z,15Z)/0:0) [Mitochondrial Outer Membrane] => LPA(18:3(9Z,12Z,15Z)/0:0) [Endoplasmic Reticulum Membrane]
4. Dihomo-gamma-Linolenoyl-CoA + LPA(18:3(9Z,12Z,15Z)/0:0) => Coenzyme A + PA(18:3(9Z,12Z,15Z)/20:3(8Z,11Z,14Z)); catalyst: 1-acyl-sn-glycerol-3-phosphate acyltransferase beta (Agpat2)
5. Water + PA(18:3(9Z,12Z,15Z)/20:3(8Z,11Z,14Z)) => DG(18:3(9Z,12Z,15Z)/20:3(8Z,11Z,14Z)/0:0) + Phosphate; catalyst: Phosphatidate phosphatase LPIN1 (Lpin1)
6. DG(18:3(9Z,12Z,15Z)/20:3(8Z,11Z,14Z)/0:0) + Adrenoyl-CoA => Coenzyme A + TG(18:3(9Z,12Z,15Z)/20:3(8Z,11Z,14Z)/22:4(7Z,10Z,13Z,16Z)); catalyst: Diacylglycerol O-acyltransferase 1 (Dgat1)

Linked pathways:
Glycolysis via Dihydroxyacetone phosphate

Proteins:
Diacylglycerol O-acyltransferase 1 (Dgat1, Q9Z2A7); Glycerol-3-phosphate acyltransferase 1, mitochondrial (Gpam, Q61586); Phosphatidate phosphatase LPIN1 (Lpin1, Q91ZP3); 1-acyl-sn-glycerol-3-phosphate acyltransferase beta (Agpat2, Q8K3K7); Glycerol-3-phosphate dehydrogenase [NAD(+)], cytoplasmic (Gpd1, P13707)

Metabolites:
Adrenoyl-CoA; Coenzyme A; DG(18:3(9Z,12Z,15Z)/20:3(8Z,11Z,14Z)/0:0); Dihomo-gamma-Linolenoyl-CoA; Dihydroxyacetone phosphate; Glycerol 3-phosphate; Hydrogen Ion; LPA(18:3(9Z,12Z,15Z)/0:0); NAD; NADH; PA(18:3(9Z,12Z,15Z)/20:3(8Z,11Z,14Z)); Phosphate; TG(18:3(9Z,12Z,15Z)/20:3(8Z,11Z,14Z)/22:4(7Z,10Z,13Z,16Z)); Water; alpha-Linolenoyl-CoA

Summary:
A triglyceride (TG, triacylglycerol, TAG, or triacylglyceride) is an ester derived from glycerol and three fatty acids. Triglycerides are the main constituents of body fat in humans and other animals, as well as vegetable fat. They are also present in the blood to enable the bidirectional transference of adipose fat and blood glucose from the liver, and are a major component of human skin oils (Wikipedia). De novo biosynthesis of triglycerides is also known as the phosphatidic acid pathway, and it is mainly associated with the liver and adipose tissue. All membrane-localized enzymes are coloured dark green in the image. First, dihydroxyacetone phosphate (or glycerone phosphate) from glycolysis is used by the cytosolic enzyme glycerol-3-phosphate dehydrogenase [NAD(+)] to synthesize sn-glycerol 3-phosphate. Second, the mitochondrial outer membrane enzyme glycerol-3-phosphate acyltransferase esterifies an acyl-group to the sn-1 position of sn-glycerol 3-phosphate to form 1-acyl-sn-glycerol 3-phosphate (lysophosphatidic acid or LPA). The next three steps are localized to the endoplasmic reticulum membrane. The enzyme 1-acyl-sn-glycerol-3-phosphate acyltransferase converts LPA into phosphatidic acid (1,2-diacyl-sn-glycerol 3-phosphate) by esterifying an acyl-group to the sn-2 position of the glycerol backbone. Next, magnesium-dependent phosphatidate phosphatase catalyzes the conversion of phosphatidic acid into diacylglycerol. Last, the enzyme diacylglycerol O-acyltransferase synthesizes triacylglycerol from diacylglycerol and a fatty acyl-CoA.

References:
PMID 8944226, PMID 3027100, PMID 3755721, PMID 3015943, PMID 11792863, PMID 11138012, PMID 16141072